AGORA2 Corynebacterium matruchotii ATCC 14266: NAD metabolism
Organism: Corynebacterium matruchotii ATCC 14266
9 reactions and 7 genes.

- ATP + Nicotinamide adenine dinucleotide → ADP + proton + Nicotinamide adenine dinucleotide phosphate in the cytosol. NAD Kinase (EC 2.7.1.23), encoded by HMPREF0299_RS05200. Rhea 18632; KEGG R00104; MetaNetX MNXR101882.
- dTTP + Nicotinamide adenine dinucleotide → dTDP + proton + Nicotinamide adenine dinucleotide phosphate in the cytosol. NAD kinase (dTTP) (EC 2.7.1.23), encoded by HMPREF0299_RS05200. MetaNetX MNXR94325.
- ATP + proton + NMN → Nicotinamide adenine dinucleotide + Diphosphate in the cytosol. nicotinamide-nucleotide adenylyltransferase (EC 2.7.7.1, 2.7.7.18), encoded by HMPREF0299_RS01935. Rhea 21363; KEGG R00137; MetaNetX MNXR95841.
- ADP + proton + NMN → ATP + N-Ribosylnicotinamide in the cytosol. NMN phosphatase (EC 3.1.3.2), encoded by HMPREF0299_RS01935. MetaNetX MNXR4644.
- Water + Nicotinamide → Nicotinate + Ammonium in the cytosol. nicotinamidase (EC 3.5.1.19), encoded by HMPREF0299_RS08890. MetaNetX MNXR83458.
- proton + Nicotinate + 5-Phospho-alpha-D-ribose 1-diphosphate → Nicotinate D-ribonucleotide + Diphosphate in the cytosol. NAPRTase (EC 2.4.2.11), encoded by HMPREF0299_RS09120. MetaNetX MNXR101910.
- ATP + proton + Nicotinate D-ribonucleotide → Deamino-NAD+ + Diphosphate in the cytosol. Nicotinate-Nucleotide Adenylyltransferase (EC 2.7.7.1, 2.7.7.18), encoded by nadD. Rhea 22863; KEGG R03005; MetaNetX MNXR101978.
- ATP + Deamino-NAD+ + Ammonium → AMP + proton + Nicotinamide adenine dinucleotide + Diphosphate in the cytosol. NAD synthase (nh3) (EC 6.3.1.5, 6.3.5.1), encoded by nadE. Rhea 21191; KEGG R00189; MetaNetX MNXR101897.
- 5,6-Dimethylbenzimidazole + Nicotinate D-ribonucleotide → N1-(5-Phospho-alpha-D-ribosyl)-5,6-dimethylbenzimidazole + proton + Nicotinate in the cytosol. Nicotinate-nucleotide dimethylbenzimidazole phosphoribosyltransferase (EC 2.4.2.21), encoded by cobT. MetaNetX MNXR3837.